KBase model GCF_001021935.1: Pantothenate and CoA biosynthesis
Organism: Xanthomonas translucens pv. undulosa
11 reactions and 8 genes.
The model file names no subsystems; reactions are grouped by the subsystem or pathway that their identifiers have in BiGG, VMH, KEGG or MetaCyc, so a group may be only a fragment of its pathway.

- ATP + PAN <-> ADP + H+ + 4-phosphopantothenate in the cytosol. ATP:pantothenate 4'-phosphotransferase (EC 2.7.1.33), encoded by FD63_RS17915.
- CTP + L-Cysteine + 4-phosphopantothenate -> PPi + CMP + 2 H+ + (R)-4'-Phosphopantothenoyl-L-cysteine in the cytosol. (R)-4'-Phosphopantothenate:L-cysteine ligase (EC 6.3.2.5), encoded by FD63_RS01780.
- H+ + (R)-4'-Phosphopantothenoyl-L-cysteine -> CO2 + Phosphopantetheine in the cytosol. N-[(R)-4'-Phosphopantothenoyl]-L-cysteine carboxy-lyase (EC 4.1.1.36), encoded by FD63_RS01780.
- ATP + Phosphopantetheine <-> PPi + Dephospho-CoA in the cytosol. ATP:pantetheine-4'-phosphate adenylyltransferase (EC 2.7.7.3), encoded by FD63_RS06985.
- ATP + Dephospho-CoA -> ADP + CoA + H+ in the cytosol. ATP:dephospho-CoA 3'-phosphotransferase (EC 2.7.1.24), encoded by FD63_RS14060.
- ATP + L-Cysteine + 4-phosphopantothenate -> PPi + AMP + 2 H+ + (R)-4'-Phosphopantothenoyl-L-cysteine in the cytosol. (R)-4'-Phosphopantothenate:L-cysteine ligase (EC 6.3.2.5, 6.3.2.51), encoded by FD63_RS01780.
- NADP + Pantoate <-> NADPH + H+ + 2-Dehydropantoate in the cytosol. (R)-Pantoate:NADP+ 2-oxidoreductase (EC 1.1.1.169), encoded by FD63_RS14790 or FD63_RS01270.
- H2O + 3-Methyl-2-oxobutanoate + 5-10-Methylenetetrahydrofolate <-> Tetrahydrofolate + 2-Dehydropantoate in the cytosol. 5,10-Methylenetetrahydrofolate:3-methyl-2-oxobutanoate hydroxymethyltransferase (EC 2.1.2.11), encoded by FD63_RS07340.
- NADPH + H+ + ALCTT <-> NADP + 2,3-Dihydroxy-isovalerate in the cytosol. 2,3-Dihydroxy-3-methylbutanoate:NADP+ oxidoreductase (isomerizing) (EC 1.1.1.86), encoded by FD63_RS14790.
- 2,3-Dihydroxy-isovalerate -> H2O + 3-Methyl-2-oxobutanoate in the cytosol. 2,3-Dihydroxy-3-methylbutanoate hydro-lyase (EC 4.2.1.9), encoded by FD63_RS01515.
- CoA + apo-ACP -> Adenosine 3-5-bisphosphate + ACP in the cytosol. CoA:apo-[acyl-carrier-protein] pantetheinephosphotransferase (EC 2.7.8.-, 2.7.8.7), no gene assigned.

Genes: FD63_RS01780, FD63_RS01515, FD63_RS14060, FD63_RS06985, FD63_RS17915, FD63_RS14790, FD63_RS01270, FD63_RS07340